Pyruvate metabolism in Catenulispora acidiphila DSM 44928
Subsystem of KBase model GCF_000024025.1, a genome-scale metabolic model of Catenulispora acidiphila DSM 44928. It holds 11 reactions and 16 genes.
The model file names no subsystems; reactions are grouped by the subsystem or pathway that their identifiers have in BiGG, VMH, KEGG or MetaCyc, so a group may be only a fragment of its pathway.

1. phosphate:oxaloacetate carboxy-lyase (adding phosphate;phosphoenolpyruvate-forming) (rxn00251_c0), EC 4.1.1.31
   Phosphate + Oxaloacetate + H+ ⇌ H2O + CO2 + Phosphoenolpyruvate  (cytosol)
   Genes: CACI_RS00890

2. ATP:pyruvate,phosphate phosphotransferase (rxn00151_c0), EC 2.7.9.1
   ATP + Phosphate + Pyruvate ⇌ PPi + AMP + Phosphoenolpyruvate + 2 H+  (cytosol)
   Genes: CACI_RS34800

3. (S)-Lactaldehyde:NADP+ oxidoreductase (rxn01618_c0), EC 1.1.1.283, 1.2.1.49
   NADP + L-Lactaldehyde ⇌ NADPH + H+ + 2-Oxopropanal  (cytosol)
   Genes: CACI_RS22570

4. (R)-S-Lactoylglutathione methylglyoxal-lyase (isomerizing) (rxn01834_c0), EC 4.4.1.5
   (R)-S-Lactoylglutathione ⇌ GSH + 2-Oxopropanal  (cytosol)
   Genes: CACI_RS45620 and CACI_RS26815

5. (S)-lactaldehyde:NAD+ oxidoreductase (rxn01053_c0), EC 1.2.1.-, 1.2.1.21, 1.2.1.22
   H2O + NAD + L-Lactaldehyde ⇌ NADH + 2 H+ + L-Lactate  (cytosol)
   Genes: CACI_RS33255 or CACI_RS32015

6. (S)-Lactate:ferricytochrome-c 2-oxidoreductase (rxn00145_c0), EC 1.1.2.3
   2 Cytochrome c3+ + L-Lactate ⇌ Pyruvate + 2 H+ + 2 Cytochrome c2+  (cytosol)
   Genes: CACI_RS24000 and CACI_RS16240 and CACI_RS20305

7. (R)-Lactate:ferricytochrome-c 2-oxidoreductase (rxn00146_c0), EC 1.1.2.4
   2 Cytochrome c3+ + D-Lactate ⇌ Pyruvate + 2 H+ + 2 Cytochrome c2+  (cytosol)
   Genes: CACI_RS28705

8. (R)-Lactate:NAD+ oxidoreductase (rxn00500_c0), EC 1.1.1.28
   NAD + D-Lactate ⇌ NADH + Pyruvate + H+  (cytosol)
   Genes: CACI_RS28705

9. (S)-malate:NAD+ oxidoreductase (decarboxylating) (rxn00159_c0), EC 1.1.1.38, 1.1.1.39
   NAD + L-Malate → NADH + CO2 + Pyruvate  (cytosol)
   Genes: CACI_RS21785

10. (S)-Malate:NADP+ oxidoreductase(oxaloacetate-decarboxylating) (rxn00161_c0), EC 1.1.1.40
   NADP + L-Malate → NADPH + CO2 + Pyruvate  (cytosol)
   Genes: CACI_RS38060 and CACI_RS07305

11. (R)-S-Lactoylglutathione hydrolase (rxn01274_c0), EC 3.1.2.6
   H2O + (R)-S-Lactoylglutathione → GSH + H+ + D-Lactate  (cytosol)
   Genes: CACI_RS17515 and CACI_RS11775